Lipopolysaccharide biosynthesis in an organism or community that the file does not name
Subsystem of Bifidobacterium_SEED_model (itsamit/BovineGut), a genome-scale metabolic model of an organism or community that the file does not name. It holds 16 reactions and 1 gene.
The model file names no subsystems; reactions are grouped by the subsystem or pathway that their identifiers have in BiGG, VMH, KEGG or MetaCyc, so a group may be only a fragment of its pathway.

1. CTP:3-deoxy-D-manno-octulosonate cytidylyltransferase, EC 2.7.7.38
   CTP + KDO => PPi + H+ + CMP-KDO  (cytosol_0)
   Genes: fig|6666666.1104739.peg.266

2. CMP 3 deoxy D manno oct 2 ulosonate KDO lipid IVA 3 deoxy D manno oct 2 ulosonate transferase, EC 2.4.99.13
   KDO-lipid IV(A) + CMP-KDO => H+ + kdo2-lipid iva + CMP  (cytosol_0)
   Genes: unknown gene

3. Endotoxin Synthesis (lauroyl transferase), EC 2.3.1.-, 2.3.1.241
   Dodecanoyl-ACP + kdo2-lipid iva => ACP + Lauroyl-KDO2-lipid IV(A)  (cytosol_0)
   Genes: unknown gene

4. Endotoxin Synthesis (myristoyl transferase), EC 2.3.1.-
   Myristoyl-ACP + Lauroyl-KDO2-lipid IV(A) => ACP + kdo2-lipid a  (cytosol_0)
   Genes: unknown gene

5. CMP 3 deoxy D manno oct 2 ulosonate lipid IVA 3 deoxy D manno oct 2 ulosonate transferase, EC 2.4.99.12
   CMP-KDO + Lipid IV(A) => KDO-lipid IV(A) + H+ + CMP  (cytosol_0)
   Genes: unknown gene

6. 3 Hydroxytetradecanoly acyl carrier protein UDP N acetyl glucosamine 3 O 3 hydroxytetradecanoyltransferase, EC 2.3.1.129
   H+ + HMA + UDP-N-acetylglucosamine => ACP + UDP-3-O-(beta-hydroxymyristoyl)-N-acetylglucosamine  (cytosol_0)
   Genes: unknown gene

7. UDP 3 O 3R 3 hydroxymyristoyl N acetylglucosamine amidohydrolase, EC 3.5.1.108
   H2O + UDP-3-O-(beta-hydroxymyristoyl)-N-acetylglucosamine => UDP-3-O-(beta-hydroxymyristoyl)-D-glucosamine + Acetate  (cytosol_0)
   Genes: unknown gene

8. 3R 3 hydroxymyristoyl acyl carrier protein UDP 3 O 3R 3 hydroxymyristoyl alpha D glucosamine N acetyltransferase, EC 2.3.1.191
   UDP-3-O-(beta-hydroxymyristoyl)-D-glucosamine + HMA => ACP + UDP-2,3-bis(3-hydroxytetradecanoyl)glucosamine  (cytosol_0)
   Genes: unknown gene

9. UDP 2 3 bis3R 3 hydroxymyristoyl alpha D glucosamine 2 3 bis3R 3 hydroxymyristoyl beta D glucosaminyl 1 phosphate phosphohydrolase, EC 3.6.1.54
   UDP-2,3-bis(3-hydroxytetradecanoyl)glucosamine + H2O => UMP + Lipid X + 2 H+  (cytosol_0)
   Genes: unknown gene

10. UDP 2 3 bis3 hydroxytetradecanoylglucosamine 2 3 bis 3 hydroxytetradecanoyl alpha D glucosaminyl 1 phosphate 2 3 bis3 hydroxytetradecanoyl glucosaminyltransferase, EC 2.4.1.182
   Lipid X + UDP-2,3-bis(3-hydroxytetradecanoyl)glucosamine => Lipid A disaccharide + UDP  (cytosol_0)
   Genes: unknown gene

11. ATP 2 3 2 3 tetrakis3 hydroxytetradecanoyl D glucosaminyl beta D 1 6 glucosaminyl alpha phosphate 4 O phosphotransferase, EC 2.7.1.130
   Lipid A disaccharide + ATP => ADP + Lipid IV(A) + H+  (cytosol_0)
   Genes: unknown gene

12. D glycero beta D manno heptose 7 phosphate aldose ketose isomerase, EC 5.3.1.28
   Sedoheptulose7-phosphate => D-Glycero-D-manno-heptose7-phosphate  (cytosol_0)
   Genes: unknown gene

13. ATP D glycero beta D manno heptose 7 phosphate 1 phosphotransferase, EC 2.7.1.167
   ATP + D-Glycero-D-manno-heptose7-phosphate => D-Glycero-D-manno-heptose1-7-bisphosphate + H+ + ADP  (cytosol_0)
   Genes: unknown gene

14. D glycero beta D manno heptose 1 7 bisphosphate 7 phosphohydrolase, EC 3.1.3.82
   H2O + D-Glycero-D-manno-heptose1-7-bisphosphate => D-Glycero-D-manno-heptose1-phosphate + Phosphate  (cytosol_0)
   Genes: unknown gene

15. ATP D glycero beta D manno heptose 1 phosphate adenylyltransferase, EC 2.7.7.70
   D-Glycero-D-manno-heptose1-phosphate + ATP => ADP-D-glycero-D-manno-heptose + PPi  (cytosol_0)
   Genes: unknown gene

16. ADP-D-glycero-D-manno-heptose 6-epimerase, EC 5.1.3.20
   ADP-D-glycero-D-manno-heptose => ADP-L-glycero-D-manno-heptose  (cytosol_0)
   Genes: unknown gene